MUC-GLYCAN DEG in an organism or community that the file does not name
Subsystem of Mada106 (Talon-Jost/SynCom), a genome-scale metabolic model of an organism or community that the file does not name. It holds 16 reactions and 1 gene.

1. glycosyl hydrolase family 35 protein, EC 3.2.1.23
   H2O + Lactose-6-phosphate → Phosphate + LACT  (cytosol)
   Genes: gnl_DSMZ_unitig_0_quiver_consensus_1461178_1459820

2. Lactose galactohydrolase, EC 3.2.1.23
   H2O + LACT → D-Glucose + Galactose  (cytosol)
   Genes: gnl_DSMZ_unitig_0_quiver_consensus_1461178_1459820
   KEGG R01100, R06114; MetaNetX MNXR101000

3. Lactose galactohydrolase, EC 3.2.1.23
   H2O + LACT → Galactose + ALPHA-D-GLUCOSE  (cytosol)
   Genes: gnl_DSMZ_unitig_0_quiver_consensus_1461178_1459820

4. Lactose galactohydrolase, EC 3.2.1.23
   H2O + LACT → beta D-Galactose + ALPHA-D-GLUCOSE  (cytosol)
   Genes: gnl_DSMZ_unitig_0_quiver_consensus_1461178_1459820

5. Lactase, EC 3.2.1.23
   H2O + LACT → beta-D-Glucose + beta D-Galactose  (cytosol)
   Genes: gnl_DSMZ_unitig_0_quiver_consensus_1461178_1459820

6. beta-D-Galactosyl-1,4-beta-D-glucosylceramide galactohydrolase, EC 3.2.1.23
   H2O + LacCer → Glucocerebroside + beta D-Galactose  (cytosol)
   Genes: gnl_DSMZ_unitig_0_quiver_consensus_1461178_1459820

7. 3-Ketolactose galactohydrolase, EC 3.2.1.23
   H2O + 3-Ketolactose → beta-D-Glucose + 3-Keto-beta-D-galactose  (cytosol)
   Genes: gnl_DSMZ_unitig_0_quiver_consensus_1461178_1459820
   KEGG R04783, R06144; MetaNetX MNXR109113

8. Gal-beta1->3GalNAc-beta1->4Gal-beta1->4Glc-beta1->1'Cer galactohydrolase, EC 3.2.1.23
   H2O + GA1 → Galactose + GA2  (cytosol)
   Genes: gnl_DSMZ_unitig_0_quiver_consensus_1461178_1459820
   KEGG R05112, R05994; MetaNetX MNXR109324

9. glycosyl hydrolase family 35 protein, EC 3.2.1.23
   H2O + GM1 ⇌ Galactose + GM2  (cytosol)
   Genes: gnl_DSMZ_unitig_0_quiver_consensus_1461178_1459820

10. beta-D-Galactosyl-1,4-beta-D-glucosylceramide galactohydrolase, EC 3.2.1.23
   H2O + LacCer → Galactose + Glucocerebroside  (cytosol)
   Genes: gnl_DSMZ_unitig_0_quiver_consensus_1461178_1459820
   KEGG R03355, R06099; MetaNetX MNXR108115

11. D-Galactosyl-N-acetyl-D-galactosaminyl-(N-acetylneuraminyl)-D- galactosyl-D-glucosylceramide galactohydrolase, EC 3.2.1.23
   H2O + GM1 → Galactose + GM2  (cytosol)
   Genes: gnl_DSMZ_unitig_0_quiver_consensus_1461178_1459820
   KEGG R04633, R06010; MetaNetX MNXR109012

12. R06099, EC 3.2.1.23
   H2O + LacCer → Glucocerebroside + alpha-D-Galactose  (cytosol)
   Genes: gnl_DSMZ_unitig_0_quiver_consensus_1461178_1459820

13. D-Galactosyl-N-acetyl-D-galactosaminyl-(N-acetylneuraminyl)-D- galactosyl-D-glucosylceramide galactohydrolase, EC 3.2.1.23
   H2O + GM1 → beta D-Galactose + GM2  (cytosol)
   Genes: gnl_DSMZ_unitig_0_quiver_consensus_1461178_1459820

14. D-Galactosyl-N-acetyl-D-galactosaminyl-(N-acetylneuraminyl)-D- galactosyl-D-glucosylceramide galactohydrolase, EC 3.2.1.23
   H2O + GM1 → GM2 + alpha-D-Galactose  (cytosol)
   Genes: gnl_DSMZ_unitig_0_quiver_consensus_1461178_1459820

15. Gal-beta1->3GalNAc-beta1->4Gal-beta1->4Glc-beta1->1'Cer galactohydrolase, EC 3.2.1.23
   H2O + GA1 → beta D-Galactose + GA2  (cytosol)
   Genes: gnl_DSMZ_unitig_0_quiver_consensus_1461178_1459820

16. Gal-beta1->3GalNAc-beta1->4Gal-beta1->4Glc-beta1->1'Cer galactohydrolase, EC 3.2.1.23
   H2O + GA1 → GA2 + alpha-D-Galactose  (cytosol)
   Genes: gnl_DSMZ_unitig_0_quiver_consensus_1461178_1459820